starch biosynthesis in Thomasclavelia ramosa DSM 1402
Subsystem of Generated by homology with MetaCyc database (JunGeng/Microbiota-D3), a genome-scale metabolic model of Thomasclavelia ramosa DSM 1402. It holds 3 reactions and 4 genes.

1. ADP-glucose pyrophosphorylase;glucose 1-phosphate adenylyltransferase;glucose-1-phosphate adenylyltransferase (GLUC1PADENYLTRANS-RXN), EC 2.7.7.27
   ATP + alpha-D-glucopyranose 1-phosphate + H+ => ADP-alpha-D-glucose + diphosphate  (system)
   Genes: I6I62_RS15970 [WP_003536989.1] or glgD [WP_003536992.1]
   Rhea 12121; KEGG R00948

2. phosphoglucomutase;alpha-phosphoglucomutase (PHOSPHOGLUCMUT-RXN), EC 5.4.2.2
   alpha-D-glucopyranose 1-phosphate <=> D-glucose-6-phosphate  (system)
   Genes: I6I62_RS01520 [WP_003536249.1]
   Rhea 23539; KEGG R00959

3. phosphohexose isomerase;phosphoglucose isomerase;glucose-6-phosphate isomerase;Glucose-6-phosphate isomerase;glucose 6-phosphate isomerase (PGLUCISOM-RXN), EC 5.3.1.9
   D-glucose-6-phosphate <=> beta-D-fructofuranose 6-phosphate  (system)
   Genes: I6I62_RS06570 [WP_003538054.1]
   Rhea 11819; KEGG R00771